One subsystem of AGORA2 Escherichia coli P0304816 6, a genome-scale metabolic model of Escherichia coli P0304816 6, version 2.01: 10 reactions and 7 genes.

1. acetyl-CoA C-acyltransferase (butanoyl-CoA) (r), EC 2.3.1.16
   Acetyl-CoA + Butanoyl-CoA <=> 3-Oxohexanoyl-CoA + Coenzyme A  (cytosol)
   Genes: (ECP03048166_RS14860 or ECP03048166_RS22870) or (ECP03048166_RS14860 or ECP03048166_RS17390 or ECP03048166_RS22870)

2. acetyl-CoA C-acyltransferase (hexanoyl-CoA) (r), EC 2.3.1.16
   Acetyl-CoA + Hexanoyl-CoA (n-C6:0CoA) <=> 3-Oxooctanoyl-CoA + Coenzyme A  (cytosol)
   Genes: ECP03048166_RS14860 or ECP03048166_RS22870

3. acetyl-CoA C-acyltransferase (octanoyl-CoA) (r), EC 2.3.1.16
   Acetyl-CoA + Octanoyl-CoA (n-C8:0CoA) <=> 3-Oxodecanoyl-CoA + Coenzyme A  (cytosol)
   Genes: ECP03048166_RS22870 or ECP03048166_RS14860

4. acetyl-CoA C-acyltransferase (decanoyl-CoA) (r), EC 2.3.1.16
   Acetyl-CoA + Decanoyl-CoA (n-C10:0CoA) <=> 3-Oxododecanoyl-CoA + Coenzyme A  (cytosol)
   Genes: ECP03048166_RS22870 or ECP03048166_RS14860

5. acetyl-CoA C-acyltransferase (dodecanoyl-CoA) (r), EC 2.3.1.16
   Acetyl-CoA + Dodecanoyl-CoA (n-C12:0CoA) <=> 3-Oxotetradecanoyl-CoA + Coenzyme A  (cytosol)
   Genes: ECP03048166_RS14860 or ECP03048166_RS22870

6. acetyl-CoA C-acyltransferase (tetradecanoyl-CoA) (r), EC 2.3.1.16
   Acetyl-CoA + Tetradecanoyl-CoA (n-C14:0CoA) <=> 3-oxopalmitoyl-CoA(4-) + Coenzyme A  (cytosol)
   Genes: ECP03048166_RS14860 or ECP03048166_RS22870

7. Acetyl Coenzyme A Acp Transacylase, EC 2.3.1.38
   acyl carrier protein + Acetyl-CoA <=> Acetyl-ACP + Coenzyme A  (cytosol)
   Genes: ECP03048166_RS08535 and ECP03048166_RS08555

8. Butyrobetainyl-CoA conversion to crotonobetainyl-CoA
   gamma-butyrobetainyl-CoA + Nicotinamide adenine dinucleotide <=> crotonobetainyl-CoA + proton + Nicotinamide adenine dinucleotide - reduced  (cytosol)

9. crotonobetainyl-CoA: carnitine CoA transferase, EC 2.8.3.21
   L-Carnitine + crotonobetainyl-CoA <=> L-Carnitinyl-CoA + crotonobetaine  (cytosol)
   Genes: ECP03048166_RS02525

10. Malonyl Coenzyme A-Acp Transacylase, EC 2.3.1.85
   acyl carrier protein + Malonyl-CoA <=> Coenzyme A + Malonyl-[acyl-carrier protein]  (cytosol)
   Genes: ECP03048166_RS08540

Genes: ECP03048166_RS14860, ECP03048166_RS22870, ECP03048166_RS17390, ECP03048166_RS08535, ECP03048166_RS08555, ECP03048166_RS02525, ECP03048166_RS08540

Subsystem: Fatty acid oxidation